# Nicotinate and nicotinamide metabolism - Bifidobacterium longum subsp. infantis 157F
KEGG pathway blf00760
Organism: Bifidobacterium longum subsp. infantis 157F (Prokaryotes > Bacteria > Actinomycetota > Bifidobacterium)
Genes are placed on KEGG's reference pathway by orthology. The organism may not use every step.
Class: Metabolism > Metabolism of cofactors and vitamins

NAD biosynthesis, aspartate => quinolinate => NAD (module M00115, complete in this genome):
Step 1: L-Aspartate => Iminoaspartate. L-Aspartate + Oxygen <=> Iminoaspartate + Hydrogen peroxide (R00481, EC 1.4.3.16). Catalysed by L-aspartate oxidase: BLIF_1265.
Step 2: Iminoaspartate => Quinolinate. Quinolinate + 2 H2O + Orthophosphate <=> Iminoaspartate + Glycerone phosphate (R04292, EC 2.5.1.72). Catalysed by quinolinate synthase: BLIF_1266.
Step 3: Quinolinate => Nicotinate D-ribonucleotide. Nicotinate D-ribonucleotide + Diphosphate + CO2 <=> Quinolinate + 5-Phospho-alpha-D-ribose 1-diphosphate (R03348, EC 2.4.2.19). Catalysed by nicotinate-nucleotide pyrophosphorylase (carboxylating): BLIF_1264.
Step 4: Nicotinate D-ribonucleotide <=> Deamino-NAD+. ATP + Nicotinate D-ribonucleotide <=> Diphosphate + Deamino-NAD+ (R03005, EC 2.7.7.18). Catalysed by nicotinate-nucleotide adenylyltransferase: BLIF_0606.
Step 5: Deamino-NAD+ => NAD+. ATP + Deamino-NAD+ + L-Glutamine + H2O <=> AMP + Diphosphate + NAD+ + L-Glutamate (R00257, EC 6.3.5.1). Catalysed by NAD+ synthase (glutamine-hydrolysing): BLIF_0694.

Further reactions:
- Nicotinate D-ribonucleotide <=> Nicotinate. Nicotinate D-ribonucleotide + Diphosphate + ADP + Orthophosphate <=> Nicotinate + 5-Phospho-alpha-D-ribose 1-diphosphate + ATP + H2O + H+ (R01724, EC 6.3.4.21). Catalysed by nicotinate phosphoribosyltransferase: BLIF_0319.
- Deamino-NAD+ => Nicotinate D-ribonucleotide. Deamino-NAD+ + H2O <=> AMP + Nicotinate D-ribonucleotide (R03004, EC 3.6.1.22). Catalysed by NAD+ diphosphatase: BLIF_0404.
- Nicotinamide => Nicotinate. Nicotinamide + H2O <=> Nicotinate + Ammonia (R01268, EC 3.5.1.19). Catalysed by nicotinamidase/pyrazinamidase: BLIF_0756.
- NAD+ => Nicotinamide D-ribonucleotide. NAD+ + H2O <=> AMP + Nicotinamide D-ribonucleotide (R00103, EC 3.6.1.22). Catalysed by NAD+ diphosphatase: BLIF_0404.
- Nicotinamide D-ribonucleotide <=> NAD+. ATP + Nicotinamide D-ribonucleotide <=> Diphosphate + NAD+ (R00137, EC 2.7.7.18). Catalysed by nicotinate-nucleotide adenylyltransferase: BLIF_0606.
- NAD+ => NADP+. ATP + NAD+ <=> ADP + NADP+ (R00104, EC 2.7.1.23). Catalysed by NAD+ kinase: BLIF_0594.
- NAD+ => Nicotinamide. NAD+ + Histone N6-acetyl-L-lysine + H2O <=> Nicotinamide + Histone-L-lysine + O-Acetyl-ADP-ribose + H+ (R10633, EC 2.3.1.286). Catalysed by NAD-dependent protein deacetylase/lipoamidase: BLIF_1934.
- NAD+ => Nicotinamide. NAD+ + Protein N6-acetyl-L-lysine + H2O <=> Nicotinamide + Protein lysine + O-Acetyl-ADP-ribose + H+ (R10634, EC 2.3.1.286). Catalysed by NAD-dependent protein deacetylase/lipoamidase: BLIF_1934.
- NAD+ <=> NADP+. NADPH + NAD+ + H+ <=> NADP+ + NADH + H+ (R13176, EC 7.1.1.1). Catalysed by proton-translocating NAD(P)+ transhydrogenase subunit alpha: BLIF_0798, BLIF_0799; proton-translocating NAD(P)+ transhydrogenase subunit beta: BLIF_0800.
- Nicotinamide D-ribonucleotide => Nicotinate D-ribonucleotide. Nicotinamide D-ribonucleotide + H2O <=> Nicotinate D-ribonucleotide + Ammonia (R02322, EC 3.5.1.42). Catalysed by nicotinamide-nucleotide amidase: BLIF_1229.

Modules complete in this genome:
- NAD biosynthesis, aspartate => quinolinate => NAD (M00115)
